AGORA2 Escherichia coli DEC11D: Lysine metabolism
Organism: Escherichia coli DEC11D
21 reactions and 24 genes.

reaction | equation | compartment | EC | gene rule | PMID
ACCOALYS2: Lysine biosynthesis AAA pathway 2/AcetylCoA to Lysine | N2-Acetyl-L-aminoadipyl-delta-phosphate + Nicotinamide adenine dinucleotide phosphate - reduced -> N2-Acetyl-L-aminoadipate semialdehyde + Nicotinamide adenine dinucleotide phosphate + hydrogenphosphate | cytosol | - | WP_001289165.1 or BE97_RS04925 or WP_000799956.1 | -
CELYSOR: N2-(D-1-carboxylethyl)-L-lysine:NADP+ oxidoreductase (L-lysine-forming) | Water + Lysopine + Nicotinamide adenine dinucleotide phosphate <-> proton + L-lysine + Nicotinamide adenine dinucleotide phosphate - reduced + Pyruvate | cytosol | - | BE97_RS20775 or WP_001295331.1 | -
LYSAM: Lysine 2,3-aminomutase (EC 5.4.3.2) | L-lysine <-> (3S)-3,6-Diaminohexanoate | cytosol | 5.4.3.2 | BE97_RS01060 | -
LYSDC: lysine decarboxylase | proton + L-lysine -> 1,5-Diaminopentane + Carbon dioxide | cytosol | 4.1.1.18 | (WP_000978651.1 or WP_001295380.1) or BE97_RS01185 or BE97_RS21775 | -
DAPAT: Cadaverine aminotranferase | 1,5-Diaminopentane + 2-Oxoglutarate -> L-glutamate + Water + proton + Piperideine | cytosol | - | - | -
APTNAT: 5-aminopentanoate:2-oxoglutarate aminotransferase | 5-Aminopentanoate + 2-Oxoglutarate <-> L-glutamate + 5-Oxopentanoate | cytosol | 2.6.1.48 | - | -
SDPTA: succinyldiaminopimelate transaminase | 2-Oxoglutarate + N-Succinyl-LL-2,6-diaminoheptanedioate <-> L-glutamate + N-Succinyl-2-L-amino-6-oxoheptanedioate | cytosol | 2.6.1.17 | 868189.3.4160_8.peg | -
OXPTNDH: glutarate-semialdehyde:NAD+ oxidoreductase | Water + Nicotinamide adenine dinucleotide + 5-Oxopentanoate <-> Glutarate + 2 proton + Nicotinamide adenine dinucleotide - reduced | cytosol | 1.2.1.20 | - | -
GLCOAS: glutaryl-CoA synthetase | ATP + Coenzyme A + Glutarate -> ADP + glutaryl-CoA(5-) + hydrogenphosphate | cytosol | 6.2.1.6 | - | -
PPRDNDH: Piperideine dehydrogenase | 2 Water + Nicotinamide adenine dinucleotide + Piperideine -> 5-Aminopentanoate + proton + Nicotinamide adenine dinucleotide - reduced | cytosol | 1.5.1 | - | -
LYSR: Lysine racemase | L-lysine <-> D-lysine | cytosol | - | BE97_RS02835 or BE97_RS10575 | -
DAHAM: D-2,6-Diaminohexanoic acid 5,6-aminomutase | D-lysine <-> 2,5-Diaminohexanoate | cytosol | - | WP_000045290.1 | -
4HTHDS: 4-hydroxy-tetrahydrodipicolinate synthase | L-Aspartate 4-semialdehyde + Pyruvate <-> 4-hydroxy-tetrahydrodipicolinate + Water + proton | cytosol | - | 868189.3.3142.peg | -
4HTHDR: 4-hydroxy-tetrahydrodipicolinate reductase | 4-hydroxy-tetrahydrodipicolinate + proton + Nicotinamide adenine dinucleotide - reduced <-> Water + Nicotinamide adenine dinucleotide + 2,3,4,5-Tetrahydrodipicolinate | cytosol | - | 868189.3.407.peg | -
THDPS: tetrahydrodipicolinate succinylase | Water + Succinyl-CoA + 2,3,4,5-Tetrahydrodipicolinate -> Coenzyme A + N-Succinyl-2-L-amino-6-oxoheptanedioate | cytosol | 2.3.1.117 | 868189.3.544.peg | -
DAPDA: N-acetyl-L,L-diaminopimelate deacetylase | Water + N6-Acetyl-LL-2,6-diaminoheptanedioate <-> LL-2,6-Diaminoheptanedioate + Acetate | cytosol | 3.5.1.47 | 868189.3.4640_17.peg | -
DAPE: diaminopimelate epimerase | LL-2,6-Diaminoheptanedioate <-> meso-2,6-Diaminoheptanedioate | cytosol | 5.1.1.7 | BE97_RS03005 or WP_001160654.1 | -
DAPDC: diaminopimelate decarboxylase | meso-2,6-Diaminoheptanedioate + proton -> Carbon dioxide + L-lysine | cytosol | 4.1.1.20 | 868189.3.2841_21.peg or 868189.3.4655_22.peg | -
HMR_6975: HMR 6975 | S-Adenosyl-L-methionine + Peptidyl-L-lysine -> Protein N6-Methyl-L-Lysine + S-Adenosyl-L-homocysteine | cytosol | 2.1.1.43 | BE97_RS11085 | -
HMR_6976: S-Adenosyl-L-Methionine:Cytochrome-C-L-Lysine N6-Methyltransferase | Protein N6-Methyl-L-Lysine + S-Adenosyl-L-methionine -> Protein N6,N6-dimethyl-L-lysine + S-Adenosyl-L-homocysteine | cytosol | 2.1.1.43 | BE97_RS11085 | -
SDPDS: succinyl-diaminopimelate desuccinylase | Water + N-Succinyl-LL-2,6-diaminoheptanedioate -> LL-2,6-Diaminoheptanedioate + Succinate | cytosol | 3.5.1.18 | 868189.3.3133.peg | -

Genes: 868189.3.407.peg, 868189.3.3142.peg, WP_001289165.1, BE97_RS04925, WP_000799956.1, BE97_RS20775, WP_001295331.1, WP_000045290.1, 868189.3.4640_17.peg, 868189.3.2841_21.peg, 868189.3.4655_22.peg, BE97_RS03005, WP_001160654.1, BE97_RS11085, BE97_RS01060, WP_000978651.1, WP_001295380.1, BE97_RS01185, BE97_RS21775, BE97_RS02835, BE97_RS10575, 868189.3.3133.peg, 868189.3.4160_8.peg, 868189.3.544.peg